SRR9219891.asm1 (Gibbons-Lab/2021_microbiome_course_data): Lysine degradation
Organism: an organism or community that the file does not name
3 reactions and 4 genes.
The model file names no subsystems; reactions are grouped by the subsystem or pathway that their identifiers have in BiGG, VMH, KEGG or MetaCyc, so a group may be only a fragment of its pathway.

1. BUTCT2
   Acetoacetate + Butanoyl-CoA → Acetoacetyl-CoA + Butyrate (n-C4:0)  (cytosol)
   Genes: k141_84_11 and k141_84_12

2. GCDH
   Glutaryl-CoA mitochondria ⇌ Crotonoyl-CoA + CO2 + H+  (cytosol)
   Genes: k141_22_284

3. OGDE1
   2 Oxoadipate + Lipoamide + H+ → S-Glutaryldihydrolipoamide + CO2  (cytosol)
   Genes: k141_52_19